SRR9206028.asm1 (Gibbons-Lab/2021_microbiome_course_data): Galactose metabolism
Organism: an organism or community that the file does not name
5 reactions and 4 genes.
The model file names no subsystems; reactions are grouped by the subsystem or pathway that their identifiers have in BiGG, VMH, KEGG or MetaCyc, so a group may be only a fragment of its pathway.

1. Galactose-6-phosphate isomerase (GAL6PI)
   D-Galactose 6-phosphate <=> D-Tagatose 6-phosphate  (cytosol)

2. CT6PT
   CTP + D-Tagatose 6-phosphate => CDP + H+ + D-Tagatose 1,6-biphosphate  (cytosol)
   Genes: k141_48_128

3. UT6PT
   D-Tagatose 6-phosphate + UTP => H+ + D-Tagatose 1,6-biphosphate + UDP  (cytosol)
   Genes: k141_48_128

4. Aldose 1-epimerase (galactose) (GALM2), EC 5.1.3.3
   Beta D-Galactose => D-Galactose  (cytosol)
   Genes: k141_107_71 or k141_31_74

5. Raffinose galactohydrolase (RAFGH), EC 3.2.1.22
   H2O + Raffinose => D-Galactose + Sucrose  (cytosol)
   Genes: k141_98_41

Genes: k141_48_128, k141_107_71, k141_31_74, k141_98_41